A KEGG organism pathway
Organism: Streptococcus suis TL13 (serotype 16) (Prokaryotes > Bacteria > Bacilli > Streptococcus)
The steps and any description are KEGG's general ones. This genome's genes are matched to them by orthology.

[Reaction sequence 1]
Step 1: D-Galactose <=> alpha-D-Galactose (R10619, EC 5.1.3.3). Catalysed by aldose 1-epimerase: TL13_0486.
Step 2: alpha-D-Galactose => alpha-D-Galactose 1-phosphate. ATP + alpha-D-Galactose <=> ADP + alpha-D-Galactose 1-phosphate (R01092, EC 2.7.1.6). Catalysed by galactokinase: galK (TL13_0395).
Step 3: alpha-D-Galactose 1-phosphate + UDP-glucose <=> UDP-alpha-D-galactose + D-Glucose 1-phosphate. UDP-glucose + alpha-D-Galactose 1-phosphate <=> D-Glucose 1-phosphate + UDP-alpha-D-galactose (R00955, EC 2.7.7.12). Catalysed by UDPglucose--hexose-1-phosphate uridylyltransferase: galT (TL13_0396).
Step 4: UDP-alpha-D-galactose <=> UDP-glucose. UDP-glucose <=> UDP-alpha-D-galactose (R00291, EC 5.1.3.2). Catalysed by UDP-glucose 4-epimerase: galE (TL13_1246).

[Further reactions]
UDP-alpha-D-galactose <=> UDP-alpha-D-galactofuranose (R00505, EC 5.4.99.9). Catalysed by UDP-galactopyranose mutase: glf (TL13_1175), cps16W (TL13_1184).
D-Tagatose 6-phosphate <=> D-Tagatose 1,6-bisphosphate. D-Tagatose 6-phosphate + ATP <=> D-Tagatose 1,6-bisphosphate + ADP (R03236, EC 2.7.1.11). Catalysed by 6-phosphofructokinase 1: pfk (TL13_1228).
D-Tagatose 1,6-bisphosphate <=> Glycerone phosphate + D-Glyceraldehyde 3-phosphate (R01069, EC 4.1.2.40). Catalysed by tagatose 1,6-diphosphate aldolase: lacD2 (TL13_0731).
D-Tagatose 6-phosphate <=> D-Tagatose 1,6-bisphosphate. CTP + D-Tagatose 6-phosphate <=> CDP + D-Tagatose 1,6-bisphosphate (R03237, EC 2.7.1.11). Catalysed by 6-phosphofructokinase 1: pfk.
D-Tagatose 6-phosphate <=> D-Tagatose 1,6-bisphosphate. UTP + D-Tagatose 6-phosphate <=> UDP + D-Tagatose 1,6-bisphosphate (R03238, EC 2.7.1.11). Catalysed by 6-phosphofructokinase 1: pfk.
D-Tagatose 6-phosphate <=> D-Tagatose 1,6-bisphosphate. ITP + D-Tagatose 6-phosphate <=> IDP + D-Tagatose 1,6-bisphosphate (R03239, EC 2.7.1.11). Catalysed by 6-phosphofructokinase 1: pfk.
alpha-D-Glucose <=> alpha-D-Glucose 6-phosphate. ATP + alpha-D-Glucose <=> ADP + alpha-D-Glucose 6-phosphate (R01786, EC 2.7.1.2). Catalysed by glucokinase: glkA (TL13_0985).
Galactan => D-Galactose. Galactan + H2O <=> D-Galactose + Galactan (R01105, EC 3.2.1.23). Catalysed by beta-galactosidase: TL13_0481.
alpha-D-Galactosyl-(1->3)-1D-myo-inositol <=> D-Galactose + myo-Inositol. alpha-D-Galactosyl-(1->3)-1D-myo-inositol + H2O <=> myo-Inositol + D-Galactose (R01194, EC 3.2.1.22). Catalysed by alpha-galactosidase: aga (TL13_0215), aga (TL13_1365).
Raffinose => Sucrose. Raffinose + H2O <=> D-Galactose + Sucrose (R01103, EC 3.2.1.22). Catalysed by alpha-galactosidase: aga.
Sucrose => D-Glucose + D-Fructose. Sucrose + H2O <=> D-Fructose + D-Glucose (R00801, EC 3.2.1.26). Catalysed by beta-fructofuranosidase: TL13_0661, scrB (TL13_1608).
Raffinose => Melibiose. Raffinose + H2O <=> Melibiose + D-Fructose (R02410, EC 3.2.1.26). Catalysed by beta-fructofuranosidase: TL13_0661, scrB.
Melibiose => D-Galactose + D-Glucose. Melibiose + H2O <=> D-Galactose + D-Glucose (R01101, EC 3.2.1.22). Catalysed by alpha-galactosidase: aga.
Stachyose => D-Galactose + Raffinose. Stachyose + H2O <=> Raffinose + D-Galactose (R03634, EC 3.2.1.22). Catalysed by alpha-galactosidase: aga.
Stachyose => D-Gal alpha 1->6D-Gal alpha 1->6D-Glucose. Stachyose + H2O <=> D-Gal alpha 1->6D-Gal alpha 1->6D-Glucose + D-Fructose (R03635, EC 3.2.1.26). Catalysed by beta-fructofuranosidase: TL13_0661, scrB.
D-Gal alpha 1->6D-Gal alpha 1->6D-Glucose => Melibiose + D-Galactose. D-Gal alpha 1->6D-Gal alpha 1->6D-Glucose + H2O <=> D-Galactose + Melibiose (R05549, EC 3.2.1.22). Catalysed by alpha-galactosidase: aga.
D-Glucose 1-phosphate <=> UDP-glucose. UTP + D-Glucose 1-phosphate <=> Diphosphate + UDP-glucose (R00289, EC 2.7.7.9). Catalysed by UTP--glucose-1-phosphate uridylyltransferase: hasC (TL13_1846).
D-Glucose 1-phosphate <=> alpha-D-Glucose 6-phosphate (R00959, EC 5.4.2.2). Catalysed by phosphoglucomutase: pgmA (TL13_1096).
3-beta-D-Galactosyl-sn-glycerol <=> Glycerol + D-Galactose. 3-beta-D-Galactosyl-sn-glycerol + H2O <=> D-Galactose + Glycerol (R01104, EC 3.2.1.22). Catalysed by alpha-galactosidase: aga.
Epimelibiose <=> D-Mannose + D-Galactose. Epimelibiose + H2O <=> D-Mannose + D-Galactose (R01329, EC 3.2.1.22). Catalysed by alpha-galactosidase: aga.
Melibiitol <=> D-Sorbitol + D-Galactose. Melibiitol + H2O <=> D-Sorbitol + D-Galactose (R02926, EC 3.2.1.22). Catalysed by alpha-galactosidase: aga.
D-Galactosamine 6-phosphate => D-Tagatose 6-phosphate. D-Galactosamine 6-phosphate + H2O <=> D-Tagatose 6-phosphate + Ammonia (R08365, EC 3.5.99.-). Catalysed by D-galactosamine 6-phosphate deaminase/isomerase: pgi (TL13_0230).

This pathway is Galactose metabolism - Streptococcus suis TL13 (serotype 16).
KEGG pathway ssut00052
Class: Metabolism > Carbohydrate metabolism

[Modules complete in this genome]
Galactose degradation, Leloir pathway, galactose => alpha-D-glucose-1P (M00632)
UDP-Gal biosynthesis, Gal => UDP-Gal (M00554)
UDP-Galf biosynthesis, UDP-Glc => UDP-Galf (M01004)
